A KEGG organism pathway
Organism: Clarias gariepinus (North African catfish) (Eukaryotes > Animals > Fishes > Siluriformes) (part 1 of 12)
Genes are placed on KEGG's reference pathway by orthology. The organism may not use every step.

## Reaction sequence 1
1) Acetyl-[acyl-carrier protein] + Malonyl-[acyl-carrier protein] <=> Acetoacetyl-[acp]. Acetyl-[acyl-carrier protein] + Malonyl-[acyl-carrier protein] <=> Acetoacetyl-[acp] + CO2 + Acyl-carrier protein (R04355, EC 2.3.1.179, 2.3.1.85). Catalysed by fatty acid synthase, animal type: fasn (128541007); 3-oxoacyl-[acyl-carrier-protein] synthase II: oxsm (128518437).
2) Acetoacetyl-[acp] <=> (3R)-3-Hydroxybutanoyl-[acyl-carrier protein]. (3R)-3-Hydroxybutanoyl-[acyl-carrier protein] + NADP+ <=> Acetoacetyl-[acp] + NADPH + H+ (R04533, EC 2.3.1.85, 1.1.1.-). Catalysed by fatty acid synthase, animal type: fasn; carbonyl reductase 4 / 3-oxoacyl-[acyl-carrier protein] reductase beta subunit: cbr4 (128515126).
3) (3R)-3-Hydroxybutanoyl-[acyl-carrier protein] <=> But-2-enoyl-[acyl-carrier protein]. (3R)-3-Hydroxybutanoyl-[acyl-carrier protein] <=> But-2-enoyl-[acyl-carrier protein] + H2O (R04428, EC 2.3.1.85, 4.2.1.-). Catalysed by fatty acid synthase, animal type: fasn; 3-hydroxyacyl-thioester dehydratase, animal type: 128511124.
4) But-2-enoyl-[acyl-carrier protein] <=> Butyryl-[acp]. Butyryl-[acp] + NADP+ <=> But-2-enoyl-[acyl-carrier protein] + NADPH + H+ (R04430, EC 2.3.1.85, 1.3.1.-). Catalysed by fatty acid synthase, animal type: fasn; mitochondrial enoyl-[acyl-carrier protein] reductase / trans-2-enoyl-CoA reductase: mecr (128520959).
5) Butyryl-[acp] + Malonyl-[acyl-carrier protein] <=> 3-Oxohexanoyl-[acp]. Butyryl-[acp] + Malonyl-[acyl-carrier protein] <=> 3-Oxohexanoyl-[acp] + CO2 + Acyl-carrier protein (R04952, EC 2.3.1.179, 2.3.1.85). Catalysed by fatty acid synthase, animal type: fasn; 3-oxoacyl-[acyl-carrier-protein] synthase II: oxsm.
6) 3-Oxohexanoyl-[acp] <=> (3R)-3-Hydroxyhexanoyl-[acyl-carrier protein]. (3R)-3-Hydroxyhexanoyl-[acyl-carrier protein] + NADP+ <=> 3-Oxohexanoyl-[acp] + NADPH + H+ (R04953, EC 2.3.1.85, 1.1.1.-). Catalysed by fatty acid synthase, animal type: fasn; carbonyl reductase 4 / 3-oxoacyl-[acyl-carrier protein] reductase beta subunit: cbr4.
7) (3R)-3-Hydroxyhexanoyl-[acyl-carrier protein] <=> trans-Hex-2-enoyl-[acp]. (3R)-3-Hydroxyhexanoyl-[acyl-carrier protein] <=> trans-Hex-2-enoyl-[acp] + H2O (R04954, EC 2.3.1.85, 4.2.1.-). Catalysed by fatty acid synthase, animal type: fasn; 3-hydroxyacyl-thioester dehydratase, animal type: 128511124.
8) trans-Hex-2-enoyl-[acp] <=> Hexanoyl-[acp]. Hexanoyl-[acp] + NADP+ <=> trans-Hex-2-enoyl-[acp] + NADPH + H+ (R04956, EC 2.3.1.85, 1.3.1.-). Catalysed by fatty acid synthase, animal type: fasn; mitochondrial enoyl-[acyl-carrier protein] reductase / trans-2-enoyl-CoA reductase: mecr.
9) Hexanoyl-[acp] + Malonyl-[acyl-carrier protein] <=> 3-Oxooctanoyl-[acp]. Hexanoyl-[acp] + Malonyl-[acyl-carrier protein] <=> 3-Oxooctanoyl-[acp] + CO2 + Acyl-carrier protein (R04957, EC 2.3.1.179, 2.3.1.85). Catalysed by fatty acid synthase, animal type: fasn; 3-oxoacyl-[acyl-carrier-protein] synthase II: oxsm.
10) 3-Oxooctanoyl-[acp] <=> (3R)-3-Hydroxyoctanoyl-[acyl-carrier protein]. (3R)-3-Hydroxyoctanoyl-[acyl-carrier protein] + NADP+ <=> 3-Oxooctanoyl-[acp] + NADPH + H+ (R04536, EC 2.3.1.85, 1.1.1.-). Catalysed by fatty acid synthase, animal type: fasn; carbonyl reductase 4 / 3-oxoacyl-[acyl-carrier protein] reductase beta subunit: cbr4.
11) (3R)-3-Hydroxyoctanoyl-[acyl-carrier protein] <=> trans-Oct-2-enoyl-[acp]. (3R)-3-Hydroxyoctanoyl-[acyl-carrier protein] <=> trans-Oct-2-enoyl-[acp] + H2O (R04537, EC 2.3.1.85, 4.2.1.-). Catalysed by fatty acid synthase, animal type: fasn; 3-hydroxyacyl-thioester dehydratase, animal type: 128511124.
12) trans-Oct-2-enoyl-[acp] <=> Octanoyl-[acp]. Octanoyl-[acp] + NADP+ <=> trans-Oct-2-enoyl-[acp] + NADPH + H+ (R04959, EC 2.3.1.85, 1.3.1.-). Catalysed by fatty acid synthase, animal type: fasn; mitochondrial enoyl-[acyl-carrier protein] reductase / trans-2-enoyl-CoA reductase: mecr.
13) Octanoyl-[acp] + Malonyl-[acyl-carrier protein] <=> 3-Oxodecanoyl-[acp]. Octanoyl-[acp] + Malonyl-[acyl-carrier protein] <=> 3-Oxodecanoyl-[acp] + CO2 + Acyl-carrier protein (R04960, EC 2.3.1.179, 2.3.1.85). Catalysed by fatty acid synthase, animal type: fasn; 3-oxoacyl-[acyl-carrier-protein] synthase II: oxsm.
14) 3-Oxodecanoyl-[acp] <=> (3R)-3-Hydroxydecanoyl-[acyl-carrier protein]. (3R)-3-Hydroxydecanoyl-[acyl-carrier protein] + NADP+ <=> 3-Oxodecanoyl-[acp] + NADPH (R04534, EC 2.3.1.85, 1.1.1.-). Catalysed by fatty acid synthase, animal type: fasn; carbonyl reductase 4 / 3-oxoacyl-[acyl-carrier protein] reductase beta subunit: cbr4.
15) (3R)-3-Hydroxydecanoyl-[acyl-carrier protein] <=> trans-Dec-2-enoyl-[acp]. (3R)-3-Hydroxydecanoyl-[acyl-carrier protein] <=> trans-Dec-2-enoyl-[acp] + H2O (R04535, EC 2.3.1.85, 4.2.1.-). Catalysed by fatty acid synthase, animal type: fasn; 3-hydroxyacyl-thioester dehydratase, animal type: 128511124.
16) trans-Dec-2-enoyl-[acp] <=> Decanoyl-[acp]. Decanoyl-[acp] + NADP+ <=> trans-Dec-2-enoyl-[acp] + NADPH + H+ (R04962, EC 2.3.1.85, 1.3.1.-). Catalysed by fatty acid synthase, animal type: fasn; mitochondrial enoyl-[acyl-carrier protein] reductase / trans-2-enoyl-CoA reductase: mecr.
17) Decanoyl-[acp] + Malonyl-[acyl-carrier protein] <=> 3-Oxododecanoyl-[acp]. Decanoyl-[acp] + Malonyl-[acyl-carrier protein] <=> 3-Oxododecanoyl-[acp] + CO2 + Acyl-carrier protein (R04963, EC 2.3.1.179, 2.3.1.85). Catalysed by fatty acid synthase, animal type: fasn; 3-oxoacyl-[acyl-carrier-protein] synthase II: oxsm.
18) 3-Oxododecanoyl-[acp] <=> (3R)-3-Hydroxydodecanoyl-[acyl-carrier protein]. (3R)-3-Hydroxydodecanoyl-[acyl-carrier protein] + NADP+ <=> 3-Oxododecanoyl-[acp] + NADPH + H+ (R04964, EC 2.3.1.85, 1.1.1.-). Catalysed by fatty acid synthase, animal type: fasn; carbonyl reductase 4 / 3-oxoacyl-[acyl-carrier protein] reductase beta subunit: cbr4.
19) (3R)-3-Hydroxydodecanoyl-[acyl-carrier protein] <=> trans-Dodec-2-enoyl-[acp]. (3R)-3-Hydroxydodecanoyl-[acyl-carrier protein] <=> trans-Dodec-2-enoyl-[acp] + H2O (R04965, EC 2.3.1.85, 4.2.1.-). Catalysed by fatty acid synthase, animal type: fasn; 3-hydroxyacyl-thioester dehydratase, animal type: 128511124.
20) trans-Dodec-2-enoyl-[acp] <=> Dodecanoyl-[acyl-carrier protein]. Dodecanoyl-[acyl-carrier protein] + NADP+ <=> trans-Dodec-2-enoyl-[acp] + NADPH + H+ (R04725, EC 2.3.1.85, 1.3.1.-). Catalysed by fatty acid synthase, animal type: fasn; mitochondrial enoyl-[acyl-carrier protein] reductase / trans-2-enoyl-CoA reductase: mecr.
21) Dodecanoyl-[acyl-carrier protein] + Malonyl-[acyl-carrier protein] <=> 3-Oxotetradecanoyl-[acp]. Dodecanoyl-[acyl-carrier protein] + Malonyl-[acyl-carrier protein] <=> 3-Oxotetradecanoyl-[acp] + CO2 + Acyl-carrier protein (R04726, EC 2.3.1.179, 2.3.1.85). Catalysed by fatty acid synthase, animal type: fasn; 3-oxoacyl-[acyl-carrier-protein] synthase II: oxsm.
22) 3-Oxotetradecanoyl-[acp] <=> (3R)-3-Hydroxytetradecanoyl-[acyl-carrier protein]. (3R)-3-Hydroxytetradecanoyl-[acyl-carrier protein] + NADP+ <=> 3-Oxotetradecanoyl-[acp] + NADPH + H+ (R04566, EC 2.3.1.85, 1.1.1.-). Catalysed by fatty acid synthase, animal type: fasn; carbonyl reductase 4 / 3-oxoacyl-[acyl-carrier protein] reductase beta subunit: cbr4.
23) (3R)-3-Hydroxytetradecanoyl-[acyl-carrier protein] <=> trans-Tetradec-2-enoyl-[acp]. (3R)-3-Hydroxytetradecanoyl-[acyl-carrier protein] <=> trans-Tetradec-2-enoyl-[acp] + H2O (R04568, EC 2.3.1.85, 4.2.1.-). Catalysed by fatty acid synthase, animal type: fasn; 3-hydroxyacyl-thioester dehydratase, animal type: 128511124.
24) trans-Tetradec-2-enoyl-[acp] <=> Tetradecanoyl-[acp]. Tetradecanoyl-[acp] + NADP+ <=> trans-Tetradec-2-enoyl-[acp] + NADPH + H+ (R04967, EC 2.3.1.85, 1.3.1.-). Catalysed by fatty acid synthase, animal type: fasn; mitochondrial enoyl-[acyl-carrier protein] reductase / trans-2-enoyl-CoA reductase: mecr.
25) Tetradecanoyl-[acp] + Malonyl-[acyl-carrier protein] <=> 3-Oxohexadecanoyl-[acp]. Tetradecanoyl-[acp] + Malonyl-[acyl-carrier protein] <=> 3-Oxohexadecanoyl-[acp] + CO2 + Acyl-carrier protein (R04968, EC 2.3.1.179, 2.3.1.85). Catalysed by fatty acid synthase, animal type: fasn; 3-oxoacyl-[acyl-carrier-protein] synthase II: oxsm.
26) 3-Oxohexadecanoyl-[acp] <=> (3R)-3-Hydroxypalmitoyl-[acyl-carrier protein]. (3R)-3-Hydroxypalmitoyl-[acyl-carrier protein] + NADP+ <=> 3-Oxohexadecanoyl-[acp] + NADPH + H+ (R04543, EC 2.3.1.85, 1.1.1.-). Catalysed by fatty acid synthase, animal type: fasn; carbonyl reductase 4 / 3-oxoacyl-[acyl-carrier protein] reductase beta subunit: cbr4.
27) (3R)-3-Hydroxypalmitoyl-[acyl-carrier protein] <=> trans-Hexadec-2-enoyl-[acp]. (3R)-3-Hydroxypalmitoyl-[acyl-carrier protein] <=> trans-Hexadec-2-enoyl-[acp] + H2O (R04544, EC 2.3.1.85, 4.2.1.-). Catalysed by fatty acid synthase, animal type: fasn; 3-hydroxyacyl-thioester dehydratase, animal type: 128511124.
28) trans-Hexadec-2-enoyl-[acp] <=> Hexadecanoyl-[acp]. Hexadecanoyl-[acp] + NADP+ <=> trans-Hexadec-2-enoyl-[acp] + NADPH + H+ (R04970, EC 2.3.1.85, 1.3.1.-). Catalysed by fatty acid synthase, animal type: fasn; mitochondrial enoyl-[acyl-carrier protein] reductase / trans-2-enoyl-CoA reductase: mecr.

## Reaction sequence 2
1) Palmitoyl-CoA <=> trans-Hexadec-2-enoyl-CoA. Palmitoyl-CoA + FAD <=> trans-Hexadec-2-enoyl-CoA + FADH2 (R01279, EC 1.3.3.6, 1.3.8.7, 1.3.8.8, 1.3.8.9). Catalysed by acyl-CoA oxidase: acox1 (128526461), acox3 (128527186); acyl-CoA dehydrogenase: acadm (128533573); long-chain-acyl-CoA dehydrogenase: acadl (128527518); very long chain acyl-CoA dehydrogenase: acadvl (128518663).
2) trans-Hexadec-2-enoyl-CoA <=> (S)-3-Hydroxyhexadecanoyl-CoA. (S)-3-Hydroxyhexadecanoyl-CoA <=> trans-Hexadec-2-enoyl-CoA + H2O (R04738, EC 4.2.1.17). Catalysed by enoyl-CoA hydratase: echs1 (128529233); enoyl-CoA hydratase / 3-hydroxyacyl-CoA dehydrogenase / 3,2-trans-enoyl-CoA isomerase: ehhadh (128516594); enoyl-CoA hydratase / long-chain 3-hydroxyacyl-CoA dehydrogenase: hadhaa (128509869), hadhab (128536147).
3) (S)-3-Hydroxyhexadecanoyl-CoA <=> 3-Oxopalmitoyl-CoA. (S)-3-Hydroxyhexadecanoyl-CoA + NAD+ <=> 3-Oxopalmitoyl-CoA + NADH + H+ (R04737, EC 1.1.1.211, 1.1.1.35). Catalysed by 3-hydroxyacyl-CoA dehydrogenase: hadh (128517002); enoyl-CoA hydratase / 3-hydroxyacyl-CoA dehydrogenase / 3,2-trans-enoyl-CoA isomerase: ehhadh; enoyl-CoA hydratase / long-chain 3-hydroxyacyl-CoA dehydrogenase: hadhaa, hadhab.
4) 3-Oxopalmitoyl-CoA <=> Tetradecanoyl-CoA + Acetyl-CoA. Tetradecanoyl-CoA + Acetyl-CoA <=> CoA + 3-Oxopalmitoyl-CoA (R03991, EC 2.3.1.16). Catalysed by acetyl-CoA acyltransferase 2: acaa2 (128529784); acetyl-CoA acyltransferase: hadhb (128509879); acetyl-CoA acyltransferase 1: acaa1 (128514194).
5) Tetradecanoyl-CoA <=> trans-Tetradec-2-enoyl-CoA. Tetradecanoyl-CoA + FAD <=> trans-Tetradec-2-enoyl-CoA + FADH2 (R03990, EC 1.3.3.6, 1.3.8.7, 1.3.8.8, 1.3.8.9). Catalysed by acyl-CoA oxidase: acox1, acox3; acyl-CoA dehydrogenase: acadm; long-chain-acyl-CoA dehydrogenase: acadl; very long chain acyl-CoA dehydrogenase: acadvl.
6) trans-Tetradec-2-enoyl-CoA <=> (S)-3-Hydroxytetradecanoyl-CoA. (S)-3-Hydroxytetradecanoyl-CoA <=> trans-Tetradec-2-enoyl-CoA + H2O (R04740, EC 4.2.1.17). Catalysed by enoyl-CoA hydratase: echs1; enoyl-CoA hydratase / 3-hydroxyacyl-CoA dehydrogenase / 3,2-trans-enoyl-CoA isomerase: ehhadh; enoyl-CoA hydratase / long-chain 3-hydroxyacyl-CoA dehydrogenase: hadhaa, hadhab.
7) (S)-3-Hydroxytetradecanoyl-CoA <=> 3-Oxotetradecanoyl-CoA. (S)-3-Hydroxytetradecanoyl-CoA + NAD+ <=> 3-Oxotetradecanoyl-CoA + NADH (R04739, EC 1.1.1.211, 1.1.1.35). Catalysed by 3-hydroxyacyl-CoA dehydrogenase: hadh; enoyl-CoA hydratase / 3-hydroxyacyl-CoA dehydrogenase / 3,2-trans-enoyl-CoA isomerase: ehhadh; enoyl-CoA hydratase / long-chain 3-hydroxyacyl-CoA dehydrogenase: hadhaa, hadhab.
8) 3-Oxotetradecanoyl-CoA <=> Lauroyl-CoA + Acetyl-CoA. Lauroyl-CoA + Acetyl-CoA <=> CoA + 3-Oxotetradecanoyl-CoA (R03858, EC 2.3.1.16). Catalysed by acetyl-CoA acyltransferase 2: acaa2; acetyl-CoA acyltransferase: hadhb; acetyl-CoA acyltransferase 1: acaa1.
9) Lauroyl-CoA <=> 2-trans-Dodecenoyl-CoA. Lauroyl-CoA + FAD <=> 2-trans-Dodecenoyl-CoA + FADH2 (R03857, EC 1.3.3.6, 1.3.8.7, 1.3.8.8). Catalysed by acyl-CoA oxidase: acox1, acox3; acyl-CoA dehydrogenase: acadm; long-chain-acyl-CoA dehydrogenase: acadl.
10) 2-trans-Dodecenoyl-CoA <=> (S)-3-Hydroxydodecanoyl-CoA. (S)-3-Hydroxydodecanoyl-CoA <=> 2-trans-Dodecenoyl-CoA + H2O (R04170, EC 4.2.1.17). Catalysed by enoyl-CoA hydratase: echs1; enoyl-CoA hydratase / 3-hydroxyacyl-CoA dehydrogenase / 3,2-trans-enoyl-CoA isomerase: ehhadh; enoyl-CoA hydratase / long-chain 3-hydroxyacyl-CoA dehydrogenase: hadhaa, hadhab.
11) (S)-3-Hydroxydodecanoyl-CoA <=> 3-Oxododecanoyl-CoA. (S)-3-Hydroxydodecanoyl-CoA + NAD+ <=> 3-Oxododecanoyl-CoA + NADH + H+ (R04741, EC 1.1.1.211, 1.1.1.35). Catalysed by 3-hydroxyacyl-CoA dehydrogenase: hadh; enoyl-CoA hydratase / 3-hydroxyacyl-CoA dehydrogenase / 3,2-trans-enoyl-CoA isomerase: ehhadh; enoyl-CoA hydratase / long-chain 3-hydroxyacyl-CoA dehydrogenase: hadhaa, hadhab.
12) 3-Oxododecanoyl-CoA <=> Decanoyl-CoA + Acetyl-CoA. Decanoyl-CoA + Acetyl-CoA <=> CoA + 3-Oxododecanoyl-CoA (R04742, EC 2.3.1.16). Catalysed by acetyl-CoA acyltransferase 2: acaa2; acetyl-CoA acyltransferase: hadhb; acetyl-CoA acyltransferase 1: acaa1.
13) Decanoyl-CoA <=> trans-Dec-2-enoyl-CoA. Decanoyl-CoA + FAD <=> trans-Dec-2-enoyl-CoA + FADH2 (R04754, EC 1.3.3.6, 1.3.8.7, 1.3.8.8). Catalysed by acyl-CoA oxidase: acox1, acox3; acyl-CoA dehydrogenase: acadm; long-chain-acyl-CoA dehydrogenase: acadl.
14) trans-Dec-2-enoyl-CoA <=> (S)-Hydroxydecanoyl-CoA. (S)-Hydroxydecanoyl-CoA <=> trans-Dec-2-enoyl-CoA + H2O (R04744, EC 4.2.1.17). Catalysed by enoyl-CoA hydratase: echs1; enoyl-CoA hydratase / 3-hydroxyacyl-CoA dehydrogenase / 3,2-trans-enoyl-CoA isomerase: ehhadh; enoyl-CoA hydratase / long-chain 3-hydroxyacyl-CoA dehydrogenase: hadhaa, hadhab.
15) (S)-Hydroxydecanoyl-CoA <=> 3-Oxodecanoyl-CoA. (S)-Hydroxydecanoyl-CoA + NAD+ <=> 3-Oxodecanoyl-CoA + NADH + H+ (R04743, EC 1.1.1.211, 1.1.1.35). Catalysed by 3-hydroxyacyl-CoA dehydrogenase: hadh; enoyl-CoA hydratase / 3-hydroxyacyl-CoA dehydrogenase / 3,2-trans-enoyl-CoA isomerase: ehhadh; enoyl-CoA hydratase / long-chain 3-hydroxyacyl-CoA dehydrogenase: hadhaa, hadhab.
16) 3-Oxodecanoyl-CoA <=> Octanoyl-CoA + Acetyl-CoA. Octanoyl-CoA + Acetyl-CoA <=> CoA + 3-Oxodecanoyl-CoA (R03778, EC 2.3.1.16). Catalysed by acetyl-CoA acyltransferase 2: acaa2; acetyl-CoA acyltransferase: hadhb; acetyl-CoA acyltransferase 1: acaa1.
17) Octanoyl-CoA <=> trans-Oct-2-enoyl-CoA. Octanoyl-CoA + FAD <=> trans-Oct-2-enoyl-CoA + FADH2 (R03777, EC 1.3.3.6, 1.3.8.7, 1.3.8.8). Catalysed by acyl-CoA oxidase: acox1, acox3; acyl-CoA dehydrogenase: acadm; long-chain-acyl-CoA dehydrogenase: acadl.
18) trans-Oct-2-enoyl-CoA <=> (S)-3-Hydroxyoctanoyl-CoA. (S)-3-Hydroxyoctanoyl-CoA <=> trans-Oct-2-enoyl-CoA + H2O (R04746, EC 4.2.1.17). Catalysed by enoyl-CoA hydratase: echs1; enoyl-CoA hydratase / 3-hydroxyacyl-CoA dehydrogenase / 3,2-trans-enoyl-CoA isomerase: ehhadh; enoyl-CoA hydratase / long-chain 3-hydroxyacyl-CoA dehydrogenase: hadhaa, hadhab.
19) (S)-3-Hydroxyoctanoyl-CoA <=> 3-Oxooctanoyl-CoA. (S)-3-Hydroxyoctanoyl-CoA + NAD+ <=> 3-Oxooctanoyl-CoA + NADH + H+ (R04745, EC 1.1.1.211, 1.1.1.35). Catalysed by 3-hydroxyacyl-CoA dehydrogenase: hadh; enoyl-CoA hydratase / 3-hydroxyacyl-CoA dehydrogenase / 3,2-trans-enoyl-CoA isomerase: ehhadh; enoyl-CoA hydratase / long-chain 3-hydroxyacyl-CoA dehydrogenase: hadhaa, hadhab.
20) 3-Oxooctanoyl-CoA <=> Hexanoyl-CoA + Acetyl-CoA. Hexanoyl-CoA + Acetyl-CoA <=> CoA + 3-Oxooctanoyl-CoA (R04747, EC 2.3.1.16). Catalysed by acetyl-CoA acyltransferase 2: acaa2; acetyl-CoA acyltransferase: hadhb; acetyl-CoA acyltransferase 1: acaa1.
21) Hexanoyl-CoA <=> trans-Hex-2-enoyl-CoA. Hexanoyl-CoA + FAD <=> trans-Hex-2-enoyl-CoA + FADH2 (R04751, EC 1.3.3.6, 1.3.8.1, 1.3.8.5, 1.3.8.7, 1.3.8.8). Catalysed by acyl-CoA oxidase: acox1, acox3; butyryl-CoA dehydrogenase: acads (128505394); acyl-CoA dehydrogenase: acadm; long-chain-acyl-CoA dehydrogenase: acadl; short-chain 2-methylacyl-CoA dehydrogenase: acadsb (128541402).
22) trans-Hex-2-enoyl-CoA <=> (S)-Hydroxyhexanoyl-CoA. (S)-Hydroxyhexanoyl-CoA <=> trans-Hex-2-enoyl-CoA + H2O (R04749, EC 4.2.1.17). Catalysed by enoyl-CoA hydratase: echs1; enoyl-CoA hydratase / 3-hydroxyacyl-CoA dehydrogenase / 3,2-trans-enoyl-CoA isomerase: ehhadh; enoyl-CoA hydratase / long-chain 3-hydroxyacyl-CoA dehydrogenase: hadhaa, hadhab.
23) (S)-Hydroxyhexanoyl-CoA <=> 3-Oxohexanoyl-CoA. (S)-Hydroxyhexanoyl-CoA + NAD+ <=> 3-Oxohexanoyl-CoA + NADH + H+ (R04748, EC 1.1.1.211, 1.1.1.35). Catalysed by 3-hydroxyacyl-CoA dehydrogenase: hadh; enoyl-CoA hydratase / 3-hydroxyacyl-CoA dehydrogenase / 3,2-trans-enoyl-CoA isomerase: ehhadh; enoyl-CoA hydratase / long-chain 3-hydroxyacyl-CoA dehydrogenase: hadhaa, hadhab.
24) 3-Oxohexanoyl-CoA <=> Butanoyl-CoA + Acetyl-CoA. Acetyl-CoA + Butanoyl-CoA <=> CoA + 3-Oxohexanoyl-CoA (R01177, EC 2.3.1.16, 2.3.1.9). Catalysed by acetyl-CoA C-acetyltransferase: acat2 (128514695), acat1 (128545373); acetyl-CoA acyltransferase 2: acaa2; acetyl-CoA acyltransferase: hadhb; acetyl-CoA acyltransferase 1: acaa1.
25) Butanoyl-CoA <=> Crotonoyl-CoA. Butanoyl-CoA + FAD <=> FADH2 + Crotonoyl-CoA (R01175, EC 1.3.3.6, 1.3.8.1, 1.3.8.7). Catalysed by acyl-CoA oxidase: acox1, acox3; butyryl-CoA dehydrogenase: acads; acyl-CoA dehydrogenase: acadm; short-chain 2-methylacyl-CoA dehydrogenase: acadsb.
26) Crotonoyl-CoA <=> (S)-3-Hydroxybutanoyl-CoA. (S)-3-Hydroxybutanoyl-CoA <=> Crotonoyl-CoA + H2O (R03026, EC 4.2.1.17). Catalysed by enoyl-CoA hydratase: echs1; enoyl-CoA hydratase / 3-hydroxyacyl-CoA dehydrogenase / 3,2-trans-enoyl-CoA isomerase: ehhadh; enoyl-CoA hydratase / long-chain 3-hydroxyacyl-CoA dehydrogenase: hadhaa, hadhab.
27) (S)-3-Hydroxybutanoyl-CoA <=> Acetoacetyl-CoA. (S)-3-Hydroxybutanoyl-CoA + NAD+ <=> Acetoacetyl-CoA + NADH + H+ (R01975, EC 1.1.1.35). Catalysed by 3-hydroxyacyl-CoA dehydrogenase: hadh; enoyl-CoA hydratase / 3-hydroxyacyl-CoA dehydrogenase / 3,2-trans-enoyl-CoA isomerase: ehhadh.
28) Acetoacetyl-CoA <=> Acetyl-CoA. 2 Acetyl-CoA <=> CoA + Acetoacetyl-CoA (R00238, EC 2.3.1.16, 2.3.1.9). Catalysed by acetyl-CoA C-acetyltransferase: acat2, acat1; acetyl-CoA acyltransferase 2: acaa2; acetyl-CoA acyltransferase: hadhb; acetyl-CoA acyltransferase 1: acaa1.

## Reaction sequence 3
1) Acyl-CoA + Acetyl-CoA => 3-Oxoacyl-CoA. Acyl-CoA + Acetyl-CoA <=> CoA + 3-Oxoacyl-CoA (R00391, EC 2.3.1.16). Catalysed by acetyl-CoA acyltransferase 2: acaa2; acetyl-CoA acyltransferase: hadhb.
2) 3-Oxoacyl-CoA => (3S)-3-Hydroxyacyl-CoA. (3S)-3-Hydroxyacyl-CoA + NAD+ <=> 3-Oxoacyl-CoA + NADH + H+ (R01778, EC 1.1.1.211, 1.1.1.35). Catalysed by 3-hydroxyacyl-CoA dehydrogenase: hadh; enoyl-CoA hydratase / long-chain 3-hydroxyacyl-CoA dehydrogenase: hadhaa, hadhab.
3) (3S)-3-Hydroxyacyl-CoA => trans-2,3-Dehydroacyl-CoA. (3S)-3-Hydroxyacyl-CoA <=> trans-2,3-Dehydroacyl-CoA + H2O (R02685, EC 4.2.1.17). Catalysed by enoyl-CoA hydratase: echs1; enoyl-CoA hydratase / long-chain 3-hydroxyacyl-CoA dehydrogenase: hadhaa, hadhab.
4) trans-2,3-Dehydroacyl-CoA => Acyl-CoA. Acyl-CoA + NADP+ <=> trans-2,3-Dehydroacyl-CoA + NADPH + H+ (R07162, EC 1.3.1.38). Catalysed by mitochondrial enoyl-[acyl-carrier protein] reductase / trans-2-enoyl-CoA reductase: mecr.
5) From the substrate of step 1: Butanoyl-CoA + Acetyl-CoA <=> 3-Oxohexanoyl-CoA. Reaction R01177 (acat2, acat1, acaa2, hadhb, acaa1), as in step 24 of reaction sequence 2.
6) 3-Oxohexanoyl-CoA <=> (S)-Hydroxyhexanoyl-CoA. Reaction R04748 (hadh, ehhadh, hadhaa, hadhab), as in step 23 of reaction sequence 2.
7) (S)-Hydroxyhexanoyl-CoA <=> trans-Hex-2-enoyl-CoA. Reaction R04749 (echs1, ehhadh, hadhaa, hadhab), as in step 22 of reaction sequence 2.
8) trans-Hex-2-enoyl-CoA <=> Hexanoyl-CoA. trans-Hex-2-enoyl-CoA + NADPH + H+ <=> Hexanoyl-CoA + NADP+ (R06985, EC 1.3.1.38). Catalysed by mitochondrial enoyl-[acyl-carrier protein] reductase / trans-2-enoyl-CoA reductase: mecr.
9) Hexanoyl-CoA + Acetyl-CoA <=> 3-Oxooctanoyl-CoA. Reaction R04747 (acaa2, hadhb, acaa1), as in step 20 of reaction sequence 2.
10) 3-Oxooctanoyl-CoA <=> (S)-3-Hydroxyoctanoyl-CoA. Reaction R04745 (hadh, ehhadh, hadhaa, hadhab), as in step 19 of reaction sequence 2.
11) (S)-3-Hydroxyoctanoyl-CoA <=> trans-Oct-2-enoyl-CoA. Reaction R04746 (echs1, ehhadh, hadhaa, hadhab), as in step 18 of reaction sequence 2.
12) trans-Oct-2-enoyl-CoA <=> Octanoyl-CoA. Octanoyl-CoA + NADP+ <=> trans-Oct-2-enoyl-CoA + NADPH + H+ (R03776, EC 1.3.1.38). Catalysed by mitochondrial enoyl-[acyl-carrier protein] reductase / trans-2-enoyl-CoA reductase: mecr.
13) Octanoyl-CoA + Acetyl-CoA <=> 3-Oxodecanoyl-CoA. Reaction R03778 (acaa2, hadhb, acaa1), as in step 16 of reaction sequence 2.
14) 3-Oxodecanoyl-CoA <=> (S)-Hydroxydecanoyl-CoA. Reaction R04743 (hadh, ehhadh, hadhaa, hadhab), as in step 15 of reaction sequence 2.
15) (S)-Hydroxydecanoyl-CoA <=> trans-Dec-2-enoyl-CoA. Reaction R04744 (echs1, ehhadh, hadhaa, hadhab), as in step 14 of reaction sequence 2.
16) trans-Dec-2-enoyl-CoA <=> Decanoyl-CoA. Decanoyl-CoA + NADP+ <=> trans-Dec-2-enoyl-CoA + NADPH + H+ (R04753, EC 1.3.1.38). Catalysed by mitochondrial enoyl-[acyl-carrier protein] reductase / trans-2-enoyl-CoA reductase: mecr.
17) Decanoyl-CoA + Acetyl-CoA <=> 3-Oxododecanoyl-CoA. Reaction R04742 (acaa2, hadhb, acaa1), as in step 12 of reaction sequence 2.
18) 3-Oxododecanoyl-CoA <=> (S)-3-Hydroxydodecanoyl-CoA. Reaction R04741 (hadh, ehhadh, hadhaa, hadhab), as in step 11 of reaction sequence 2.
19) (S)-3-Hydroxydodecanoyl-CoA <=> 2-trans-Dodecenoyl-CoA. Reaction R04170 (echs1, ehhadh, hadhaa, hadhab), as in step 10 of reaction sequence 2.
20) 2-trans-Dodecenoyl-CoA <=> Lauroyl-CoA. Lauroyl-CoA + NADP+ <=> 2-trans-Dodecenoyl-CoA + NADPH + H+ (R03856, EC 1.3.1.38). Catalysed by mitochondrial enoyl-[acyl-carrier protein] reductase / trans-2-enoyl-CoA reductase: mecr.
21) Lauroyl-CoA + Acetyl-CoA <=> 3-Oxotetradecanoyl-CoA. Reaction R03858 (acaa2, hadhb, acaa1), as in step 8 of reaction sequence 2.
22) 3-Oxotetradecanoyl-CoA <=> (S)-3-Hydroxytetradecanoyl-CoA. Reaction R04739 (hadh, ehhadh, hadhaa, hadhab), as in step 7 of reaction sequence 2.
23) (S)-3-Hydroxytetradecanoyl-CoA <=> trans-Tetradec-2-enoyl-CoA. Reaction R04740 (echs1, ehhadh, hadhaa, hadhab), as in step 6 of reaction sequence 2.
24) trans-Tetradec-2-enoyl-CoA <=> Tetradecanoyl-CoA. Tetradecanoyl-CoA + NADP+ <=> trans-Tetradec-2-enoyl-CoA + NADPH + H+ (R03989, EC 1.3.1.38). Catalysed by mitochondrial enoyl-[acyl-carrier protein] reductase / trans-2-enoyl-CoA reductase: mecr.
25) Tetradecanoyl-CoA + Acetyl-CoA <=> 3-Oxopalmitoyl-CoA. Reaction R03991 (acaa2, hadhb, acaa1), as in step 4 of reaction sequence 2.
26) 3-Oxopalmitoyl-CoA <=> (S)-3-Hydroxyhexadecanoyl-CoA. Reaction R04737 (hadh, ehhadh, hadhaa, hadhab), as in step 3 of reaction sequence 2.
27) (S)-3-Hydroxyhexadecanoyl-CoA <=> trans-Hexadec-2-enoyl-CoA. Reaction R04738 (echs1, ehhadh, hadhaa, hadhab), as in step 2 of reaction sequence 2.
28) trans-Hexadec-2-enoyl-CoA <=> Palmitoyl-CoA. Palmitoyl-CoA + NADP+ <=> trans-Hexadec-2-enoyl-CoA + NADPH + H+ (R01278, EC 1.3.1.38). Catalysed by mitochondrial enoyl-[acyl-carrier protein] reductase / trans-2-enoyl-CoA reductase: mecr.

## Reaction sequence 4
1) trans,trans-Farnesyl diphosphate <=> Presqualene diphosphate. 2 trans,trans-Farnesyl diphosphate <=> Diphosphate + Presqualene diphosphate (R00702, EC 2.5.1.21). Catalysed by farnesyl-diphosphate farnesyltransferase: fdft1 (128511001).
2) Presqualene diphosphate <=> Squalene. Presqualene diphosphate + NADPH + H+ <=> Diphosphate + Squalene + NADP+ (R02872, EC 2.5.1.21). Catalysed by farnesyl-diphosphate farnesyltransferase: fdft1.
3) Squalene <=> (S)-2,3-Epoxysqualene. Squalene + Oxygen + [Reduced NADPH---hemoprotein reductase] <=> (S)-2,3-Epoxysqualene + [Oxidized NADPH---hemoprotein reductase] + H2O (R02874, EC 1.14.14.17). Catalysed by squalene monooxygenase: sqlea (128514271).
4) (S)-2,3-Epoxysqualene <=> Lanosterol (R03199, EC 5.4.99.7). Catalysed by lanosterol synthase: lss (128524224).
5) Lanosterol <=> 4,4-Dimethyl-5alpha-cholesta-8,14,24-trien-3beta-ol. Lanosterol + 3 [Reduced NADPH---hemoprotein reductase] + 3 Oxygen <=> 4,4-Dimethyl-5alpha-cholesta-8,14,24-trien-3beta-ol + Formate + 3 [Oxidized NADPH---hemoprotein reductase] + 4 H2O (R05640, EC 1.14.14.154). Catalysed by sterol 14alpha-demethylase: cyp51a1 (128542896).
6) 4,4-Dimethyl-5alpha-cholesta-8,14,24-trien-3beta-ol <=> 14-Demethyllanosterol. 14-Demethyllanosterol + NADP+ <=> 4,4-Dimethyl-5alpha-cholesta-8,14,24-trien-3beta-ol + NADPH + H+ (R05639, EC 1.3.1.70). Catalysed by Delta14-sterol reductase: tm7sf2 (128505753); Delta14-sterol reductase (lamin-B receptor): lbr (128511608).
7) 14-Demethyllanosterol <=> 4alpha-Methylzymosterol-4-carboxylate. 14-Demethyllanosterol + 6 Ferrocytochrome b5 + 3 Oxygen + 6 H+ <=> 4alpha-Methylzymosterol-4-carboxylate + 6 Ferricytochrome b5 + 4 H2O (R07509, EC 1.14.18.9). Catalysed by methylsterol monooxygenase: msmo1 (128508407).
8) 4alpha-Methylzymosterol-4-carboxylate <=> 3-Keto-4-methylzymosterol. 4alpha-Methylzymosterol-4-carboxylate + NADP+ <=> 3-Keto-4-methylzymosterol + NADPH + H+ + CO2 (R07494, EC 1.1.1.170). Catalysed by sterol-4alpha-carboxylate 3-dehydrogenase (decarboxylating): nsdhl (128532071).
9) 3-Keto-4-methylzymosterol <=> 4alpha-Methylzymosterol. 3-Keto-4-methylzymosterol + NADPH + H+ <=> 4alpha-Methylzymosterol + NADP+ (R07495, EC 1.1.1.270). Catalysed by 17beta-estradiol 17-dehydrogenase / 3beta-hydroxysteroid 3-dehydrogenase: hsd17b7 (128526949).
10) 4alpha-Methylzymosterol <=> 4alpha-Carboxy-5alpha-cholesta-8,24-dien-3beta-ol. 4alpha-Methylzymosterol + 6 Ferrocytochrome b5 + 3 Oxygen + 6 H+ <=> 4alpha-Carboxy-5alpha-cholesta-8,24-dien-3beta-ol + 6 Ferricytochrome b5 + 4 H2O (R12403, EC 1.14.18.9). Catalysed by methylsterol monooxygenase: msmo1.
11) 4alpha-Carboxy-5alpha-cholesta-8,24-dien-3beta-ol <=> Zymosterone. 4alpha-Carboxy-5alpha-cholesta-8,24-dien-3beta-ol + NADP+ <=> Zymosterone + NADPH + H+ + CO2 (R12404, EC 1.1.1.170). Catalysed by sterol-4alpha-carboxylate 3-dehydrogenase (decarboxylating): nsdhl.
12) Zymosterone <=> Zymosterol. Zymosterone + NADPH + H+ <=> Zymosterol + NADP+ (R12405, EC 1.1.1.270). Catalysed by 17beta-estradiol 17-dehydrogenase / 3beta-hydroxysteroid 3-dehydrogenase: hsd17b7.
13) Zymosterol <=> 5alpha-Cholest-8-en-3beta-ol. Zymosterol + NADPH + H+ <=> 5alpha-Cholest-8-en-3beta-ol + NADP+ (R07498, EC 1.3.1.72). Catalysed by Delta24-sterol reductase: dhcr24 (128514747).
14) 5alpha-Cholest-8-en-3beta-ol <=> Lathosterol. Lathosterol <=> 5alpha-Cholest-8-en-3beta-ol (R03353, EC 5.3.3.5). Catalysed by cholestenol Delta-isomerase: 128510085.
15) Lathosterol <=> 7-Dehydrocholesterol. Lathosterol + 2 Ferrocytochrome b5 + Oxygen + 2 H+ <=> 7-Dehydrocholesterol + 2 Ferricytochrome b5 + 2 H2O (R07215, EC 1.14.19.20). Catalysed by Delta7-sterol 5-desaturase: sc5d (128507265).
16) 7-Dehydrocholesterol <=> Cholesterol. Cholesterol + NAD+ <=> 7-Dehydrocholesterol + NADH + H+ (R01451, EC 1.3.1.21). Catalysed by 7-dehydrocholesterol reductase: dhcr7 (128542612). Alternatively: Cholesterol + NADP+ <=> 7-Dehydrocholesterol + NADPH + H+ (R01456, EC 1.3.1.21). Catalysed by 7-dehydrocholesterol reductase: dhcr7.

## Reaction sequence 5
1) Dolichyl phosphate <=> N-Acetyl-D-glucosaminyldiphosphodolichol. UDP-N-acetyl-alpha-D-glucosamine + Dolichyl phosphate <=> UMP + N-Acetyl-D-glucosaminyldiphosphodolichol (R05969, EC 2.7.8.15). Catalysed by UDP-N-acetylglucosamine--dolichyl-phosphate N-acetylglucosaminephosphotransferase: dpagt1 (128511812).
2) N-Acetyl-D-glucosaminyldiphosphodolichol <=> N,N'-Chitobiosyldiphosphodolichol. UDP-N-acetyl-D-glucosamine + N-Acetyl-D-glucosaminyldiphosphodolichol <=> UDP + N,N'-Chitobiosyldiphosphodolichol (R05970, EC 2.4.1.141). Catalysed by beta-1,4-N-acetylglucosaminyltransferase: alg13 (128507681), zgc:92907 (128531454); beta-1,4-N-acetylglucosaminyltransferase: alg14 (128519783).
3) N,N'-Chitobiosyldiphosphodolichol <=> (GlcNAc)2 (Man)1 (PP-Dol)1. GDP-D-mannose + N,N'-Chitobiosyldiphosphodolichol <=> GDP + G00003 (R05972, EC 2.4.1.142). Catalysed by beta-1,4-mannosyltransferase: alg1 (128544368).
4) (GlcNAc)2 (Man)1 (PP-Dol)1 <=> (GlcNAc)2 (Man)2 (PP-Dol)1. GDP-D-mannose + G00003 <=> GDP + G00004 (R05973, EC 2.4.1.132). Catalysed by alpha-1,3/alpha-1,6-mannosyltransferase: alg2 (128514203).
5) (GlcNAc)2 (Man)2 (PP-Dol)1 <=> (GlcNAc)2 (Man)3 (PP-Dol)1. GDP-D-mannose + G00004 <=> GDP + G00005 (R06238, EC 2.4.1.257). Catalysed by alpha-1,3/alpha-1,6-mannosyltransferase: alg2.
6) (GlcNAc)2 (Man)3 (PP-Dol)1 <=> (GlcNAc)2 (Man)4 (PP-Dol)1. G00005 + GDP-D-mannose <=> G10526 + GDP (R06127, EC 2.4.1.131). Catalysed by alpha-1,2-mannosyltransferase: alg11 (128506147).
7) (GlcNAc)2 (Man)4 (PP-Dol)1 <=> (GlcNAc)2 (Man)5 (PP-Dol)1. G10526 + GDP-D-mannose <=> G00006 + GDP (R06128, EC 2.4.1.131). Catalysed by alpha-1,2-mannosyltransferase: alg11.
8) (GlcNAc)2 (Man)5 (PP-Dol)1 <=> (GlcNAc)2 (Man)6 (PP-Dol)1. Dolichyl phosphate D-mannose + G00006 <=> Dolichyl phosphate + G10595 (R06258, EC 2.4.1.258). Catalysed by alpha-1,3-mannosyltransferase: alg3 (128512735).
9) (GlcNAc)2 (Man)6 (PP-Dol)1 <=> (GlcNAc)2 (Man)7 (PP-Dol)1. Dolichyl phosphate D-mannose + G10595 <=> Dolichyl phosphate + G10596 (R06259, EC 2.4.1.259). Catalysed by alpha-1,2-mannosyltransferase: alg9 (128512669).
10) (GlcNAc)2 (Man)7 (PP-Dol)1 <=> (GlcNAc)2 (Man)8 (PP-Dol)1. Dolichyl phosphate D-mannose + G10596 <=> Dolichyl phosphate + G10597 (R06260, EC 2.4.1.260). Catalysed by alpha-1,6-mannosyltransferase: alg12 (128533973).
11) (GlcNAc)2 (Man)8 (PP-Dol)1 <=> (GlcNAc)2 (Man)9 (PP-Dol)1. Dolichyl phosphate D-mannose + G10597 <=> Dolichyl phosphate + G00007 (R06261, EC 2.4.1.261). Catalysed by alpha-1,2-mannosyltransferase: alg9.
12) From the substrate of step 1: Dolichyl phosphate <=> Dolichyl beta-D-glucosyl phosphate. UDP-glucose + Dolichyl phosphate <=> UDP + Dolichyl beta-D-glucosyl phosphate (R01005, EC 2.4.1.117). Catalysed by dolichyl-phosphate beta-glucosyltransferase: alg5 (128545370).
13) Dolichyl beta-D-glucosyl phosphate + (GlcNAc)2 (Man)9 (PP-Dol)1 <=> (Glc)1 (GlcNAc)2 (Man)9 (PP-Dol)1. Dolichyl D-glucosyl phosphate + G00007 <=> Dolichyl phosphate + G10598 (R06262, EC 2.4.1.267). Catalysed by alpha-1,3-glucosyltransferase: alg6 (128527242).
14) (Glc)1 (GlcNAc)2 (Man)9 (PP-Dol)1 <=> (Glc)2 (GlcNAc)2 (Man)9 (PP-Dol)1. Dolichyl D-glucosyl phosphate + G10598 <=> Dolichyl phosphate + G10599 (R06263, EC 2.4.1.265). Catalysed by alpha-1,3-glucosyltransferase: alg8 (128507627).
15) (Glc)2 (GlcNAc)2 (Man)9 (PP-Dol)1 <=> (Glc)3 (GlcNAc)2 (Man)9 (PP-Dol)1. Dolichyl D-glucosyl phosphate + G10599 <=> Dolichyl phosphate + G00008 (R06264, EC 2.4.1.256). Catalysed by alpha-1,2-glucosyltransferase: alg10 (128533975).

The pathway described above: Metabolic pathways - Clarias gariepinus (North African catfish)
KEGG pathway cgar01100
Class: Pathway map
